Methylglyoxal Degradation IV (SMP0530413)

Organism: Buchnera aphidicola str. Bp (Baizongia pistaciae)
Category: Metabolite Pathway / Metabolic
Propagated by homology from SMP0002090

Description
Methylglyoxal, also known as pyruvaldehyde, is a cytotoxic compound derived from pyruvic acid. In E. coli, there are at least eight pathways that are responsible for the detoxification of methylglyoxal. The first reaction in this pathway is the reduction of pyruvaldehyde to (S)-lactaldehyde, along with the cofactor NADH, catalyzed by 2,5-diketo-D-gluconic acid reductase subunits A and B. Following this, (S)-lactaldehyde is dehydrogenated into L-lactic acid by the lactaldehyde dehydrogenase enzyme, also using NAD as a cofactor. Finally, L-lactic acid is converted to pyruvic acid by L-lactate dehydrogenase in a reaction involving the reduction of an electron acceptor. Pyruvic acid is then used in glycolysis and pyruvate dehydrogenase pathways.